One subsystem of Spirodela_polyrhiza_SEED_model (dengxiao01/model_contorl), a genome-scale metabolic model of Spirodela polyrhiza: 6 reactions and 2 genes.
The model file names no subsystems; reactions are grouped by the subsystem or pathway that their identifiers have in BiGG, VMH, KEGG or MetaCyc, so a group may be only a fragment of its pathway.

- Beta-3-hydroxybutyryl-ACPs -> H2O + Crotonyl-ACPs in the stroma_0. beta hydroxybutyryl acyl carrier protein dehydrase d0 (EC 4.2.1.58), encoded by Spipo10G0034500.
- 3-Hydroxy-octanoyl-ACPs <-> H2O + (2E)-Octenoyl-[acp] in the stroma_0. (3R)-3-hydroxyoctanoyl-[acyl-carrier protein] hydro-lyase (oct-2-enoyl-[acyl-carrier protein]-forming) (EC 4.2.1.59), encoded by Spipo10G0034500.
- NADP + (R)-3-hydroxy-cis-vacc-11-enoyl-[acp] <-> NADPH + H+ + 3-oxo-cis-vaccenoyl-ACPs in the stroma_0. 3-oxo-cis-vaccenoyl-[acyl-carrier protein] reductase (EC 1.1.1.100), encoded by Spipo7G0067500.
- (R)-3-hydroxy-cis-vacc-11-enoyl-[acp] -> H2O + a ( 2-trans-11-cis)-octadeca-2,11-dienoyl-[acyl-carrier protein] in the stroma_0. 3-hydroxy-cis-vaccenoyl-[acyl-carrier protein] dehydratase (EC 4.2.1.61), encoded by Spipo10G0034500.
- NADP + O-(S-3R-hydroxyoctadecanoylpantetheine-4'-phosphoryl)-L-serine residue <-> NADPH + H+ + 3-Oxostearoyl-[acp] in the stroma_0. 3-oxo-stearoyl-[acyl-carrier protein] reductase (EC 1.1.1.100), encoded by Spipo7G0067500.
- O-(S-3R-hydroxyoctadecanoylpantetheine-4'-phosphoryl)-L-serine residue <-> H2O + (2E)-Octadecenoyl-[acp] in the stroma_0. 3-hydroxystearoyl-[acyl-carrier protein] dehydratase (EC 4.2.1.59), encoded by Spipo10G0034500.

Subsystem: fatty acid elongation -- saturated